Metabolic pathways - Streptococcus thermophilus LMD-9 (part 1 of 4)
KEGG pathway ste01100
Organism: Streptococcus thermophilus LMD-9 (Prokaryotes > Bacteria > Bacilli > Streptococcus)
The steps and any description are KEGG's general ones. This genome's genes are matched to them by orthology.
Class: Pathway map

Fatty acid biosynthesis, elongation (module M00083, complete in this genome)
1. Acetyl-[acyl-carrier protein] + Malonyl-[acyl-carrier protein] <=> Acetoacetyl-[acp]. Acetyl-[acyl-carrier protein] + Malonyl-[acyl-carrier protein] <=> Acetoacetyl-[acp] + CO2 + Acyl-carrier protein (R04355, EC 2.3.1.179). Catalysed by 3-oxoacyl-[acyl-carrier-protein] synthase II: STER_0434.
2. Acetoacetyl-[acp] <=> (3R)-3-Hydroxybutanoyl-[acyl-carrier protein]. (3R)-3-Hydroxybutanoyl-[acyl-carrier protein] + NADP+ <=> Acetoacetyl-[acp] + NADPH + H+ (R04533, EC 1.1.1.100). Catalysed by 3-oxoacyl-[acyl-carrier protein] reductase: STER_0433.
3. (3R)-3-Hydroxybutanoyl-[acyl-carrier protein] <=> But-2-enoyl-[acyl-carrier protein]. (3R)-3-Hydroxybutanoyl-[acyl-carrier protein] <=> But-2-enoyl-[acyl-carrier protein] + H2O (R04428, EC 4.2.1.59). Catalysed by 3-hydroxyacyl-[acyl-carrier-protein] dehydratase: STER_0436.
4. But-2-enoyl-[acyl-carrier protein] <=> Butyryl-[acp]. Butyryl-[acp] + NAD+ <=> But-2-enoyl-[acyl-carrier protein] + NADH + H+ (R04429, EC 1.3.1.9). Catalysed by enoyl-[acyl-carrier protein] reductase II: STER_0431.
5. Butyryl-[acp] + Malonyl-[acyl-carrier protein] <=> 3-Oxohexanoyl-[acp]. Butyryl-[acp] + Malonyl-[acyl-carrier protein] <=> 3-Oxohexanoyl-[acp] + CO2 + Acyl-carrier protein (R04952, EC 2.3.1.179). Catalysed by 3-oxoacyl-[acyl-carrier-protein] synthase II: STER_0434.
6. 3-Oxohexanoyl-[acp] <=> (3R)-3-Hydroxyhexanoyl-[acyl-carrier protein]. (3R)-3-Hydroxyhexanoyl-[acyl-carrier protein] + NADP+ <=> 3-Oxohexanoyl-[acp] + NADPH + H+ (R04953, EC 1.1.1.100). Catalysed by 3-oxoacyl-[acyl-carrier protein] reductase: STER_0433.
7. (3R)-3-Hydroxyhexanoyl-[acyl-carrier protein] <=> trans-Hex-2-enoyl-[acp]. (3R)-3-Hydroxyhexanoyl-[acyl-carrier protein] <=> trans-Hex-2-enoyl-[acp] + H2O (R04954, EC 4.2.1.59). Catalysed by 3-hydroxyacyl-[acyl-carrier-protein] dehydratase: STER_0436.
8. trans-Hex-2-enoyl-[acp] <=> Hexanoyl-[acp]. Hexanoyl-[acp] + NAD+ <=> trans-Hex-2-enoyl-[acp] + NADH + H+ (R04955, EC 1.3.1.9). Catalysed by enoyl-[acyl-carrier protein] reductase II: STER_0431.
9. Hexanoyl-[acp] + Malonyl-[acyl-carrier protein] <=> 3-Oxooctanoyl-[acp]. Hexanoyl-[acp] + Malonyl-[acyl-carrier protein] <=> 3-Oxooctanoyl-[acp] + CO2 + Acyl-carrier protein (R04957, EC 2.3.1.179). Catalysed by 3-oxoacyl-[acyl-carrier-protein] synthase II: STER_0434.
10. 3-Oxooctanoyl-[acp] <=> (3R)-3-Hydroxyoctanoyl-[acyl-carrier protein]. (3R)-3-Hydroxyoctanoyl-[acyl-carrier protein] + NADP+ <=> 3-Oxooctanoyl-[acp] + NADPH + H+ (R04536, EC 1.1.1.100). Catalysed by 3-oxoacyl-[acyl-carrier protein] reductase: STER_0433.
11. (3R)-3-Hydroxyoctanoyl-[acyl-carrier protein] <=> trans-Oct-2-enoyl-[acp]. (3R)-3-Hydroxyoctanoyl-[acyl-carrier protein] <=> trans-Oct-2-enoyl-[acp] + H2O (R04537, EC 4.2.1.59). Catalysed by 3-hydroxyacyl-[acyl-carrier-protein] dehydratase: STER_0436.
12. trans-Oct-2-enoyl-[acp] <=> Octanoyl-[acp]. Octanoyl-[acp] + NAD+ <=> trans-Oct-2-enoyl-[acp] + NADH + H+ (R04958, EC 1.3.1.9). Catalysed by enoyl-[acyl-carrier protein] reductase II: STER_0431.
13. Octanoyl-[acp] + Malonyl-[acyl-carrier protein] <=> 3-Oxodecanoyl-[acp]. Octanoyl-[acp] + Malonyl-[acyl-carrier protein] <=> 3-Oxodecanoyl-[acp] + CO2 + Acyl-carrier protein (R04960, EC 2.3.1.179). Catalysed by 3-oxoacyl-[acyl-carrier-protein] synthase II: STER_0434.
14. 3-Oxodecanoyl-[acp] <=> (3R)-3-Hydroxydecanoyl-[acyl-carrier protein]. (3R)-3-Hydroxydecanoyl-[acyl-carrier protein] + NADP+ <=> 3-Oxodecanoyl-[acp] + NADPH (R04534, EC 1.1.1.100). Catalysed by 3-oxoacyl-[acyl-carrier protein] reductase: STER_0433.
15. (3R)-3-Hydroxydecanoyl-[acyl-carrier protein] <=> trans-Dec-2-enoyl-[acp]. (3R)-3-Hydroxydecanoyl-[acyl-carrier protein] <=> trans-Dec-2-enoyl-[acp] + H2O (R04535, EC 4.2.1.59). Catalysed by 3-hydroxyacyl-[acyl-carrier-protein] dehydratase: STER_0436.
16. trans-Dec-2-enoyl-[acp] <=> Decanoyl-[acp]. Decanoyl-[acp] + NAD+ <=> trans-Dec-2-enoyl-[acp] + NADH + H+ (R04961, EC 1.3.1.9). Catalysed by enoyl-[acyl-carrier protein] reductase II: STER_0431.
17. Decanoyl-[acp] + Malonyl-[acyl-carrier protein] <=> 3-Oxododecanoyl-[acp]. Decanoyl-[acp] + Malonyl-[acyl-carrier protein] <=> 3-Oxododecanoyl-[acp] + CO2 + Acyl-carrier protein (R04963, EC 2.3.1.179). Catalysed by 3-oxoacyl-[acyl-carrier-protein] synthase II: STER_0434.
18. 3-Oxododecanoyl-[acp] <=> (3R)-3-Hydroxydodecanoyl-[acyl-carrier protein]. (3R)-3-Hydroxydodecanoyl-[acyl-carrier protein] + NADP+ <=> 3-Oxododecanoyl-[acp] + NADPH + H+ (R04964, EC 1.1.1.100). Catalysed by 3-oxoacyl-[acyl-carrier protein] reductase: STER_0433.
19. (3R)-3-Hydroxydodecanoyl-[acyl-carrier protein] <=> trans-Dodec-2-enoyl-[acp]. (3R)-3-Hydroxydodecanoyl-[acyl-carrier protein] <=> trans-Dodec-2-enoyl-[acp] + H2O (R04965, EC 4.2.1.59). Catalysed by 3-hydroxyacyl-[acyl-carrier-protein] dehydratase: STER_0436.
20. trans-Dodec-2-enoyl-[acp] <=> Dodecanoyl-[acyl-carrier protein]. Dodecanoyl-[acyl-carrier protein] + NAD+ <=> trans-Dodec-2-enoyl-[acp] + NADH + H+ (R04724, EC 1.3.1.9). Catalysed by enoyl-[acyl-carrier protein] reductase II: STER_0431.
21. Dodecanoyl-[acyl-carrier protein] + Malonyl-[acyl-carrier protein] <=> 3-Oxotetradecanoyl-[acp]. Dodecanoyl-[acyl-carrier protein] + Malonyl-[acyl-carrier protein] <=> 3-Oxotetradecanoyl-[acp] + CO2 + Acyl-carrier protein (R04726, EC 2.3.1.179). Catalysed by 3-oxoacyl-[acyl-carrier-protein] synthase II: STER_0434.
22. 3-Oxotetradecanoyl-[acp] <=> (3R)-3-Hydroxytetradecanoyl-[acyl-carrier protein]. (3R)-3-Hydroxytetradecanoyl-[acyl-carrier protein] + NADP+ <=> 3-Oxotetradecanoyl-[acp] + NADPH + H+ (R04566, EC 1.1.1.100). Catalysed by 3-oxoacyl-[acyl-carrier protein] reductase: STER_0433.
23. (3R)-3-Hydroxytetradecanoyl-[acyl-carrier protein] <=> trans-Tetradec-2-enoyl-[acp]. (3R)-3-Hydroxytetradecanoyl-[acyl-carrier protein] <=> trans-Tetradec-2-enoyl-[acp] + H2O (R04568, EC 4.2.1.59). Catalysed by 3-hydroxyacyl-[acyl-carrier-protein] dehydratase: STER_0436.
24. trans-Tetradec-2-enoyl-[acp] <=> Tetradecanoyl-[acp]. Tetradecanoyl-[acp] + NAD+ <=> trans-Tetradec-2-enoyl-[acp] + NADH + H+ (R04966, EC 1.3.1.9). Catalysed by enoyl-[acyl-carrier protein] reductase II: STER_0431.
25. Tetradecanoyl-[acp] + Malonyl-[acyl-carrier protein] <=> 3-Oxohexadecanoyl-[acp]. Tetradecanoyl-[acp] + Malonyl-[acyl-carrier protein] <=> 3-Oxohexadecanoyl-[acp] + CO2 + Acyl-carrier protein (R04968, EC 2.3.1.179). Catalysed by 3-oxoacyl-[acyl-carrier-protein] synthase II: STER_0434.
26. 3-Oxohexadecanoyl-[acp] <=> (3R)-3-Hydroxypalmitoyl-[acyl-carrier protein]. (3R)-3-Hydroxypalmitoyl-[acyl-carrier protein] + NADP+ <=> 3-Oxohexadecanoyl-[acp] + NADPH + H+ (R04543, EC 1.1.1.100). Catalysed by 3-oxoacyl-[acyl-carrier protein] reductase: STER_0433.
27. (3R)-3-Hydroxypalmitoyl-[acyl-carrier protein] <=> trans-Hexadec-2-enoyl-[acp]. (3R)-3-Hydroxypalmitoyl-[acyl-carrier protein] <=> trans-Hexadec-2-enoyl-[acp] + H2O (R04544, EC 4.2.1.59). Catalysed by 3-hydroxyacyl-[acyl-carrier-protein] dehydratase: STER_0436.
28. trans-Hexadec-2-enoyl-[acp] <=> Hexadecanoyl-[acp]. Hexadecanoyl-[acp] + NAD+ <=> trans-Hexadec-2-enoyl-[acp] + NADH + H+ (R04969, EC 1.3.1.9). Catalysed by enoyl-[acyl-carrier protein] reductase II: STER_0431.

Valine/isoleucine biosynthesis, pyruvate => valine / 2-oxobutanoate => isoleucine (module M00019, complete in this genome)
1. Pyruvate <=> (S)-2-Acetolactate. (S)-2-Acetolactate + CO2 <=> 2 Pyruvate (R00226, EC 2.2.1.6). Catalysed by acetolactate synthase I/II/III large subunit: STER_0940, STER_1850; acetolactate synthase I/III small subunit: STER_1849.
2. (S)-2-Acetolactate <=> 3-Hydroxy-3-methyl-2-oxobutanoic acid (R05071, EC 1.1.1.86). Catalysed by ketol-acid reductoisomerase: STER_1848.
3. 3-Hydroxy-3-methyl-2-oxobutanoic acid => (R)-2,3-Dihydroxy-3-methylbutanoate. (R)-2,3-Dihydroxy-3-methylbutanoate + NADP+ <=> 3-Hydroxy-3-methyl-2-oxobutanoic acid + NADPH + H+ (R04440, EC 1.1.1.86). Catalysed by ketol-acid reductoisomerase: STER_1848.
- Alternative to steps 2-3: (S)-2-Acetolactate => (R)-2,3-Dihydroxy-3-methylbutanoate. (R)-2,3-Dihydroxy-3-methylbutanoate + NADP+ <=> (S)-2-Acetolactate + NADPH + H+ (R04439, EC 1.1.1.86). Catalysed by ketol-acid reductoisomerase: STER_1848.
4. (R)-2,3-Dihydroxy-3-methylbutanoate <=> 3-Methyl-2-oxobutanoic acid. (R)-2,3-Dihydroxy-3-methylbutanoate <=> 3-Methyl-2-oxobutanoic acid + H2O (R04441, EC 4.2.1.9). Catalysed by dihydroxy-acid dehydratase: STER_1566, STER_1851.
5. 3-Methyl-2-oxobutanoic acid <=> L-Valine. L-Valine + 2-Oxoglutarate <=> 3-Methyl-2-oxobutanoic acid + L-Glutamate (R01214, EC 2.6.1.42). Catalysed by branched-chain amino acid aminotransferase: STER_0635.
6. New starting compound: 2-Oxobutanoate <=> (S)-2-Aceto-2-hydroxybutanoate. Pyruvate + 2-Oxobutanoate <=> (S)-2-Aceto-2-hydroxybutanoate + CO2 (R08648, EC 2.2.1.6). Catalysed by acetolactate synthase I/II/III large subunit: STER_0940, STER_1850; acetolactate synthase I/III small subunit: STER_1849.
7. (S)-2-Aceto-2-hydroxybutanoate <=> (R)-3-Hydroxy-3-methyl-2-oxopentanoate (R05069, EC 1.1.1.86). Catalysed by ketol-acid reductoisomerase: STER_1848.
8. (R)-3-Hydroxy-3-methyl-2-oxopentanoate => (R)-2,3-Dihydroxy-3-methylpentanoate. (R)-2,3-Dihydroxy-3-methylpentanoate + NADP+ <=> (R)-3-Hydroxy-3-methyl-2-oxopentanoate + NADPH + H+ (R05068, EC 1.1.1.86). Catalysed by ketol-acid reductoisomerase: STER_1848.
9. (R)-2,3-Dihydroxy-3-methylpentanoate <=> (S)-3-Methyl-2-oxopentanoic acid. (R)-2,3-Dihydroxy-3-methylpentanoate <=> (S)-3-Methyl-2-oxopentanoic acid + H2O (R05070, EC 4.2.1.9). Catalysed by dihydroxy-acid dehydratase: STER_1566, STER_1851.
10. (S)-3-Methyl-2-oxopentanoic acid <=> L-Isoleucine. L-Isoleucine + 2-Oxoglutarate <=> (S)-3-Methyl-2-oxopentanoic acid + L-Glutamate (R02199, EC 2.6.1.42). Catalysed by branched-chain amino acid aminotransferase: STER_0635.

De novo purine biosynthesis, PRPP + glutamine => IMP (module M00048, complete in this genome)
1. 5-Phospho-alpha-D-ribose 1-diphosphate + L-Glutamine <=> 5-Phosphoribosylamine. 5-Phosphoribosylamine + Diphosphate + L-Glutamate <=> L-Glutamine + 5-Phospho-alpha-D-ribose 1-diphosphate + H2O (R01072, EC 2.4.2.14). Catalysed by amidophosphoribosyltransferase: STER_0051.
2. 5-Phosphoribosylamine <=> 5'-Phosphoribosylglycinamide. ATP + 5-Phosphoribosylamine + Glycine <=> ADP + Orthophosphate + 5'-Phosphoribosylglycinamide (R04144, EC 6.3.4.13). Catalysed by phosphoribosylamine---glycine ligase: STER_0058.
3. 5'-Phosphoribosylglycinamide <=> 5'-Phosphoribosyl-N-formylglycinamide. 10-Formyltetrahydrofolate + 5'-Phosphoribosylglycinamide <=> Tetrahydrofolate + 5'-Phosphoribosyl-N-formylglycinamide (R04325, EC 2.1.2.2). Catalysed by phosphoribosylglycinamide formyltransferase 1: STER_0053.
4. 5'-Phosphoribosyl-N-formylglycinamide <=> 2-(Formamido)-N1-(5'-phosphoribosyl)acetamidine. ATP + 5'-Phosphoribosyl-N-formylglycinamide + L-Glutamine + H2O <=> ADP + Orthophosphate + 2-(Formamido)-N1-(5'-phosphoribosyl)acetamidine + L-Glutamate (R04463, EC 6.3.5.3). Catalysed by phosphoribosylformylglycinamidine synthase: STER_0050.
5. 2-(Formamido)-N1-(5'-phosphoribosyl)acetamidine <=> Aminoimidazole ribotide. ATP + 2-(Formamido)-N1-(5'-phosphoribosyl)acetamidine <=> ADP + Orthophosphate + Aminoimidazole ribotide (R04208, EC 6.3.3.1). Catalysed by phosphoribosylformylglycinamidine cyclo-ligase: STER_0052.
6. Aminoimidazole ribotide <=> 5-Carboxyamino-1-(5-phospho-D-ribosyl)imidazole. ATP + Aminoimidazole ribotide + HCO3- <=> ADP + Orthophosphate + 5-Carboxyamino-1-(5-phospho-D-ribosyl)imidazole (R07404, EC 6.3.4.18). Catalysed by 5-(carboxyamino)imidazole ribonucleotide synthase: STER_0060.
7. 5-Carboxyamino-1-(5-phospho-D-ribosyl)imidazole <=> 1-(5-Phospho-D-ribosyl)-5-amino-4-imidazolecarboxylate (R07405, EC 5.4.99.18). Catalysed by 5-(carboxyamino)imidazole ribonucleotide mutase: STER_0059.
8. 1-(5-Phospho-D-ribosyl)-5-amino-4-imidazolecarboxylate <=> 1-(5'-Phosphoribosyl)-5-amino-4-(N-succinocarboxamide)-imidazole. ATP + 1-(5-Phospho-D-ribosyl)-5-amino-4-imidazolecarboxylate + L-Aspartate <=> ADP + Orthophosphate + 1-(5'-Phosphoribosyl)-5-amino-4-(N-succinocarboxamide)-imidazole (R04591, EC 6.3.2.6). Catalysed by phosphoribosylaminoimidazole-succinocarboxamide synthase: STER_0049.
9. 1-(5'-Phosphoribosyl)-5-amino-4-(N-succinocarboxamide)-imidazole <=> 1-(5'-Phosphoribosyl)-5-amino-4-imidazolecarboxamide. 1-(5'-Phosphoribosyl)-5-amino-4-(N-succinocarboxamide)-imidazole <=> Fumarate + 1-(5'-Phosphoribosyl)-5-amino-4-imidazolecarboxamide (R04559, EC 4.3.2.2). Catalysed by adenylosuccinate lyase: STER_0064.
10. 1-(5'-Phosphoribosyl)-5-amino-4-imidazolecarboxamide <=> 1-(5'-Phosphoribosyl)-5-formamido-4-imidazolecarboxamide. 10-Formyltetrahydrofolate + 1-(5'-Phosphoribosyl)-5-amino-4-imidazolecarboxamide <=> Tetrahydrofolate + 1-(5'-Phosphoribosyl)-5-formamido-4-imidazolecarboxamide (R04560, EC 2.1.2.3). Catalysed by phosphoribosylaminoimidazolecarboxamide formyltransferase / IMP cyclohydrolase: STER_0054.
11. 1-(5'-Phosphoribosyl)-5-formamido-4-imidazolecarboxamide <=> IMP. IMP + H2O <=> 1-(5'-Phosphoribosyl)-5-formamido-4-imidazolecarboxamide (R01127, EC 3.5.4.10). Catalysed by phosphoribosylaminoimidazolecarboxamide formyltransferase / IMP cyclohydrolase: STER_0054.

Histidine biosynthesis, PRPP => histidine (module M00026, complete in this genome)
1. 5-Phospho-alpha-D-ribose 1-diphosphate <=> 1-(5-Phospho-D-ribosyl)-ATP. 1-(5-Phospho-D-ribosyl)-ATP + Diphosphate <=> ATP + 5-Phospho-alpha-D-ribose 1-diphosphate (R01071, EC 2.4.2.17). Catalysed by ATP phosphoribosyltransferase: STER_1205; ATP phosphoribosyltransferase regulatory subunit: STER_1206.
2. 1-(5-Phospho-D-ribosyl)-ATP <=> Phosphoribosyl-AMP. 1-(5-Phospho-D-ribosyl)-ATP + H2O <=> Phosphoribosyl-AMP + Diphosphate (R04035, EC 3.6.1.31). Catalysed by phosphoribosyl-ATP pyrophosphohydrolase: STER_1198.
3. Phosphoribosyl-AMP <=> 5-(5-Phospho-D-ribosylaminoformimino)-1-(5-phosphoribosyl)-imidazole-4-carboxamide. Phosphoribosyl-AMP + H2O <=> 5-(5-Phospho-D-ribosylaminoformimino)-1-(5-phosphoribosyl)-imidazole-4-carboxamide (R04037, EC 3.5.4.19). Catalysed by phosphoribosyl-AMP cyclohydrolase: STER_1199.
4. 5-(5-Phospho-D-ribosylaminoformimino)-1-(5-phosphoribosyl)-imidazole-4-carboxamide <=> N-(5'-Phospho-D-1'-ribulosylformimino)-5-amino-1-(5''-phospho-D-ribosyl)-4-imidazolecarboxamide (R04640, EC 5.3.1.16). Catalysed by phosphoribosylformimino-5-aminoimidazole carboxamide ribotide isomerase: STER_1201.
5. N-(5'-Phospho-D-1'-ribulosylformimino)-5-amino-1-(5''-phospho-D-ribosyl)-4-imidazolecarboxamide <=> D-erythro-1-(Imidazol-4-yl)glycerol 3-phosphate. N-(5'-Phospho-D-1'-ribulosylformimino)-5-amino-1-(5''-phospho-D-ribosyl)-4-imidazolecarboxamide + L-Glutamine <=> D-erythro-1-(Imidazol-4-yl)glycerol 3-phosphate + 1-(5'-Phosphoribosyl)-5-amino-4-imidazolecarboxamide + L-Glutamate (R04558, EC 4.3.2.10). Catalysed by imidazole glycerol-phosphate synthase subunit HisF: STER_1200; imidazole glycerol-phosphate synthase subunit HisH: STER_1202.
6. D-erythro-1-(Imidazol-4-yl)glycerol 3-phosphate <=> 3-(Imidazol-4-yl)-2-oxopropyl phosphate. D-erythro-1-(Imidazol-4-yl)glycerol 3-phosphate <=> 3-(Imidazol-4-yl)-2-oxopropyl phosphate + H2O (R03457, EC 4.2.1.19). Catalysed by imidazoleglycerol-phosphate dehydratase: STER_1203.
7. 3-(Imidazol-4-yl)-2-oxopropyl phosphate <=> L-Histidinol phosphate. L-Histidinol phosphate + 2-Oxoglutarate <=> 3-(Imidazol-4-yl)-2-oxopropyl phosphate + L-Glutamate (R03243, EC 2.6.1.9). Catalysed by histidinol-phosphate aminotransferase: STER_1207.
8. L-Histidinol phosphate <=> L-Histidinol. L-Histidinol phosphate + H2O <=> L-Histidinol + Orthophosphate (R03013, EC 3.1.3.15). Catalysed by histidinol-phosphatase (PHP family): STER_1212.
9. L-Histidinol <=> L-Histidinal. L-Histidinol + NAD+ <=> L-Histidinal + NADH + H+ (R03012, EC 1.1.1.23). Catalysed by histidinol dehydrogenase: STER_1204.
10. L-Histidinal <=> L-Histidine. L-Histidinal + H2O + NAD+ <=> L-Histidine + NADH + H+ (R01163, EC 1.1.1.23). Catalysed by histidinol dehydrogenase: STER_1204.

Glycolysis (Embden-Meyerhof pathway), glucose => pyruvate (module M00001, complete in this genome)
1. alpha-D-Glucose <=> alpha-D-Glucose 6-phosphate. ATP + alpha-D-Glucose <=> ADP + alpha-D-Glucose 6-phosphate (R01786, EC 2.7.1.2). Catalysed by glucokinase: STER_0770.
2. alpha-D-Glucose 6-phosphate <=> D-Fructose 6-phosphate (R13199, EC 5.3.1.9). Catalysed by glucose-6-phosphate isomerase: STER_0241.
3. D-Fructose 6-phosphate <=> D-Fructose 1,6-bisphosphate. ATP + D-Fructose 6-phosphate <=> ADP + D-Fructose 1,6-bisphosphate (R00756, EC 2.7.1.11). Catalysed by 6-phosphofructokinase 1: STER_1164.
4. D-Fructose 1,6-bisphosphate <=> Glycerone phosphate + D-Glyceraldehyde 3-phosphate (R01068, EC 4.1.2.13). Catalysed by fructose-bisphosphate aldolase, class II: STER_1876.
5. Glycerone phosphate <=> D-Glyceraldehyde 3-phosphate. D-Glyceraldehyde 3-phosphate <=> Glycerone phosphate (R01015, EC 5.3.1.1). Catalysed by triosephosphate isomerase (TIM): STER_0525.
6. D-Glyceraldehyde 3-phosphate <=> 3-Phospho-D-glyceroyl phosphate. D-Glyceraldehyde 3-phosphate + Orthophosphate + NAD+ <=> 3-Phospho-D-glyceroyl phosphate + NADH + H+ (R01061, EC 1.2.1.12). Catalysed by glyceraldehyde 3-phosphate dehydrogenase (phosphorylating): STER_1761.
7. 3-Phospho-D-glyceroyl phosphate <=> 3-Phospho-D-glycerate. ATP + 3-Phospho-D-glycerate <=> ADP + 3-Phospho-D-glyceroyl phosphate (R01512, EC 2.7.2.3). Catalysed by phosphoglycerate kinase: STER_1755.
8. 3-Phospho-D-glycerate <=> 2-Phospho-D-glycerate. 2-Phospho-D-glycerate <=> 3-Phospho-D-glycerate (R01518, EC 5.4.2.11). Catalysed by 2,3-bisphosphoglycerate-dependent phosphoglycerate mutase: STER_1172.
9. 2-Phospho-D-glycerate <=> Phosphoenolpyruvate. 2-Phospho-D-glycerate <=> Phosphoenolpyruvate + H2O (R00658, EC 4.2.1.11). Catalysed by enolase 1/2/3: STER_0684.
10. Phosphoenolpyruvate <=> Pyruvate. ATP + Pyruvate <=> ADP + Phosphoenolpyruvate (R00200, EC 2.7.1.40). Catalysed by pyruvate kinase: STER_1163.

Methionine biosynthesis, aspartate => homoserine => methionine (module M00017, complete in this genome)
1. L-Aspartate <=> 4-Phospho-L-aspartate. ATP + L-Aspartate <=> ADP + 4-Phospho-L-aspartate (R00480, EC 2.7.2.4). Catalysed by aspartate kinase: STER_0425.
2. 4-Phospho-L-aspartate <=> L-Aspartate 4-semialdehyde. L-Aspartate 4-semialdehyde + Orthophosphate + NADP+ <=> 4-Phospho-L-aspartate + NADPH + H+ (R02291, EC 1.2.1.11). Catalysed by aspartate-semialdehyde dehydrogenase: STER_1274.
3. L-Aspartate 4-semialdehyde <=> L-Homoserine. L-Homoserine + NAD+ <=> L-Aspartate 4-semialdehyde + NADH + H+ (R01773, EC 1.1.1.3). Catalysed by homoserine dehydrogenase: STER_0506. Alternatively: L-Homoserine + NADP+ <=> L-Aspartate 4-semialdehyde + NADPH + H+ (R01775, EC 1.1.1.3). Catalysed by homoserine dehydrogenase: STER_0506.
4. L-Homoserine <=> O-Succinyl-L-homoserine. Succinyl-CoA + L-Homoserine <=> CoA + O-Succinyl-L-homoserine (R01777, EC 2.3.1.46). Catalysed by homoserine O-succinyltransferase/O-acetyltransferase: STER_1189.
5. O-Succinyl-L-homoserine <=> L-Cystathionine. O-Succinyl-L-homoserine + L-Cysteine <=> L-Cystathionine + Succinate (R03260, EC 2.5.1.48). Catalysed by cystathionine gamma-synthase: STER_0390.
6. From the product of step 3: L-Homoserine <=> O-Phospho-L-homoserine. ATP + L-Homoserine <=> ADP + O-Phospho-L-homoserine (R01771, EC 2.7.1.39). Catalysed by homoserine kinase: STER_0507.
7. O-Phospho-L-homoserine <=> L-Cystathionine. Reaction R13363. No gene is listed for this step.
8. L-Cystathionine <=> L-Homocysteine. L-Cystathionine + H2O <=> L-Homocysteine + Ammonia + Pyruvate (R01286, EC 4.4.1.13). Catalysed by cysteine-S-conjugate beta-lyase: STER_0886; cysteine-S-conjugate beta-lyase: STER_0391.
9. L-Homocysteine <=> L-Methionine. 5-Methyltetrahydropteroyltri-L-glutamate + L-Homocysteine <=> Tetrahydropteroyltri-L-glutamate + L-Methionine (R04405, EC 2.1.1.14). Catalysed by 5-methyltetrahydropteroyltriglutamate--homocysteine methyltransferase: STER_0831.

Deoxyribonucleotide biosynthesis, ADP/GDP/CDP/UDP => dATP/dGTP/dCTP/dUTP (module M00053, complete in this genome)
1. ADP <=> dADP. dADP + Thioredoxin disulfide + H2O <=> Thioredoxin + ADP (R02017, EC 1.17.4.1). Catalysed by ribonucleoside-diphosphate reductase alpha chain: STER_1248; ribonucleoside-diphosphate reductase beta chain: STER_1249.
2. dADP <=> dATP. ATP + dADP <=> ADP + dATP (R01137, EC 2.7.4.6). Catalysed by nucleoside-diphosphate kinase: STER_0929.
3. New starting compound: GDP <=> dGDP. dGDP + Thioredoxin disulfide + H2O <=> GDP + Thioredoxin (R02019, EC 1.17.4.1). Catalysed by ribonucleoside-diphosphate reductase alpha chain: STER_1248; ribonucleoside-diphosphate reductase beta chain: STER_1249.
4. dGDP <=> dGTP. ATP + dGDP <=> ADP + dGTP (R01857, EC 2.7.4.6). Catalysed by nucleoside-diphosphate kinase: STER_0929.
5. New starting compound: CDP <=> dCDP. dCDP + Thioredoxin disulfide + H2O <=> Thioredoxin + CDP (R02024, EC 1.17.4.1). Catalysed by ribonucleoside-diphosphate reductase alpha chain: STER_1248; ribonucleoside-diphosphate reductase beta chain: STER_1249.
6. dCDP <=> dCTP. ATP + dCDP <=> ADP + dCTP (R02326, EC 2.7.4.6). Catalysed by nucleoside-diphosphate kinase: STER_0929.
7. New starting compound: UDP <=> dUDP. dUDP + Thioredoxin disulfide + H2O <=> Thioredoxin + UDP (R02018, EC 1.17.4.1). Catalysed by ribonucleoside-diphosphate reductase alpha chain: STER_1248; ribonucleoside-diphosphate reductase beta chain: STER_1249.
8. dUDP <=> dUTP. ATP + dUDP <=> ADP + dUTP (R02331, EC 2.7.4.6). Catalysed by nucleoside-diphosphate kinase: STER_0929.

Citrate cycle, first carbon oxidation, oxaloacetate => 2-oxoglutarate (module M00010, complete in this genome)
1. Oxaloacetate + Acetyl-CoA <=> Citrate. Citrate + CoA <=> Acetyl-CoA + H2O + Oxaloacetate (R00351, EC 2.3.3.1, 2.3.3.5). Catalysed by citrate synthase: STER_1245.
2. Citrate <=> Isocitrate. Citrate <=> cis-Aconitate + H2O (R01325, EC 4.2.1.3). Catalysed by aconitate hydratase: STER_1246. Then: Isocitrate <=> cis-Aconitate + H2O (R01900, EC 4.2.1.3). Catalysed by aconitate hydratase: STER_1246. Alternatively: Citrate <=> Isocitrate (R01324, EC 4.2.1.3). Catalysed by aconitate hydratase: STER_1246.
3. Isocitrate <=> 2-Oxoglutarate. Isocitrate + NADP+ <=> Oxalosuccinate + NADPH + H+ (R01899, EC 1.1.1.42). Catalysed by isocitrate dehydrogenase: STER_1244. Then: Oxalosuccinate <=> 2-Oxoglutarate + CO2 (R00268, EC 1.1.1.42). Catalysed by isocitrate dehydrogenase: STER_1244. Alternatively: Isocitrate + NADP+ <=> 2-Oxoglutarate + CO2 + NADPH + H+ (R00267, EC 1.1.1.42). Catalysed by isocitrate dehydrogenase: STER_1244.

UDP-MurNAc biosynthesis, Fru-6P => UDP-MurNAc (module M00995, complete in this genome)
1. D-Fructose 6-phosphate <=> D-Glucosamine 6-phosphate. L-Glutamine + D-Fructose 6-phosphate <=> L-Glutamate + D-Glucosamine 6-phosphate (R00768, EC 2.6.1.16). Catalysed by glutamine---fructose-6-phosphate transaminase (isomerizing): STER_0903.
2. D-Glucosamine 6-phosphate <=> alpha-D-Glucosamine 1-phosphate. alpha-D-Glucosamine 1-phosphate <=> D-Glucosamine 6-phosphate (R02060, EC 5.4.2.10). Catalysed by phosphoglucosamine mutase: STER_1230.
3. alpha-D-Glucosamine 1-phosphate <=> N-Acetyl-alpha-D-glucosamine 1-phosphate. Acetyl-CoA + alpha-D-Glucosamine 1-phosphate <=> CoA + N-Acetyl-alpha-D-glucosamine 1-phosphate (R05332, EC 2.3.1.157). Catalysed by bifunctional UDP-N-acetylglucosamine pyrophosphorylase / glucosamine-1-phosphate N-acetyltransferase: STER_0603.
4. N-Acetyl-alpha-D-glucosamine 1-phosphate <=> UDP-N-acetyl-alpha-D-glucosamine. UTP + N-Acetyl-alpha-D-glucosamine 1-phosphate <=> Diphosphate + UDP-N-acetyl-alpha-D-glucosamine (R00416, EC 2.7.7.23). Catalysed by bifunctional UDP-N-acetylglucosamine pyrophosphorylase / glucosamine-1-phosphate N-acetyltransferase: STER_0603.
5. UDP-N-acetyl-alpha-D-glucosamine <=> UDP-N-acetyl-3-(1-carboxyvinyl)-D-glucosamine. Phosphoenolpyruvate + UDP-N-acetyl-alpha-D-glucosamine <=> UDP-N-acetyl-3-(1-carboxyvinyl)-D-glucosamine + Orthophosphate (R00660, EC 2.5.1.7). Catalysed by UDP-N-acetylglucosamine 1-carboxyvinyltransferase: STER_1123, STER_1519.
6. UDP-N-acetyl-3-(1-carboxyvinyl)-D-glucosamine <=> UDP-N-acetylmuramate. UDP-N-acetylmuramate + NAD+ <=> UDP-N-acetyl-3-(1-carboxyvinyl)-D-glucosamine + NADH + H+ (R03191, EC 1.3.1.98). Catalysed by UDP-N-acetylmuramate dehydrogenase: STER_1497. Alternatively: UDP-N-acetylmuramate + NADP+ <=> UDP-N-acetyl-3-(1-carboxyvinyl)-D-glucosamine + NADPH + H+ (R03192, EC 1.3.1.98). Catalysed by UDP-N-acetylmuramate dehydrogenase: STER_1497.

Tryptophan biosynthesis, chorismate => tryptophan (module M00023, complete in this genome)
1. Chorismate <=> Anthranilate. Chorismate + Ammonia <=> Anthranilate + Pyruvate + H2O (R00985, EC 4.1.3.27). Catalysed by anthranilate synthase component I: STER_1554; anthranilate synthase component II: STER_1553. Alternatively: Chorismate + L-Glutamine <=> Anthranilate + Pyruvate + L-Glutamate (R00986, EC 4.1.3.27). Catalysed by anthranilate synthase component I: STER_1554; anthranilate synthase component II: STER_1553.
2. Anthranilate <=> N-(5-Phospho-D-ribosyl)anthranilate. N-(5-Phospho-D-ribosyl)anthranilate + Diphosphate <=> Anthranilate + 5-Phospho-alpha-D-ribose 1-diphosphate (R01073, EC 2.4.2.18). Catalysed by anthranilate phosphoribosyltransferase: STER_1552.
3. N-(5-Phospho-D-ribosyl)anthranilate <=> 1-(2-Carboxyphenylamino)-1-deoxy-D-ribulose 5-phosphate (R03509, EC 5.3.1.24). Catalysed by phosphoribosylanthranilate isomerase: STER_1550.
4. 1-(2-Carboxyphenylamino)-1-deoxy-D-ribulose 5-phosphate <=> Indoleglycerol phosphate. 1-(2-Carboxyphenylamino)-1-deoxy-D-ribulose 5-phosphate <=> Indoleglycerol phosphate + CO2 + H2O (R03508, EC 4.1.1.48). Catalysed by indole-3-glycerol phosphate synthase: STER_1551.
5. Indoleglycerol phosphate <=> L-Tryptophan. L-Serine + Indoleglycerol phosphate <=> L-Tryptophan + D-Glyceraldehyde 3-phosphate + H2O (R02722, EC 4.2.1.20). Catalysed by tryptophan synthase alpha chain: STER_1548; tryptophan synthase beta chain: STER_1549.

Pyrimidine deoxyribonucleotide biosynthesis, UDP => dTTP (module M00938, complete in this genome)
1. UDP <=> dUDP. Reaction R02018 (STER_1248, STER_1249), as in step 7 of module M00053.
2. dUDP <=> dUTP. Reaction R02331 (STER_0929), as in step 8 of module M00053.
3. dUTP <=> dUMP. dUTP + H2O <=> dUMP + Diphosphate (R02100, EC 3.6.1.23). Catalysed by dUTP diphosphatase: STER_1804.
4. dUMP <=> dTMP. dUMP + 5,10-Methylenetetrahydrofolate <=> Dihydrofolate + dTMP (R02101, EC 2.1.1.45). Catalysed by thymidylate synthase: STER_0622.
5. dTMP <=> dTDP. ATP + dTMP <=> ADP + dTDP (R02094, EC 2.7.4.9). Catalysed by dTMP kinase: STER_0526.
6. dTDP <=> dTTP. ATP + dTDP <=> ADP + dTTP (R02093, EC 2.7.4.6). Catalysed by nucleoside-diphosphate kinase: STER_0929.

Ornithine biosynthesis, glutamate => ornithine (module M00028, complete in this genome)
1. L-Glutamate <=> N-Acetyl-L-glutamate. Acetyl-CoA + L-Glutamate <=> CoA + N-Acetyl-L-glutamate (R00259, EC 2.3.1.1). Catalysed by glutamate N-acetyltransferase / amino-acid N-acetyltransferase: STER_0501.
2. N-Acetyl-L-glutamate <=> N-Acetyl-L-glutamate 5-phosphate. ATP + N-Acetyl-L-glutamate <=> ADP + N-Acetyl-L-glutamate 5-phosphate (R02649, EC 2.7.2.8). Catalysed by acetylglutamate kinase: STER_0502.
3. N-Acetyl-L-glutamate 5-phosphate <=> N-Acetyl-L-glutamate 5-semialdehyde. N-Acetyl-L-glutamate 5-semialdehyde + Orthophosphate + NADP+ <=> N-Acetyl-L-glutamate 5-phosphate + NADPH + H+ (R03443, EC 1.2.1.38). Catalysed by N-acetyl-gamma-glutamyl-phosphate reductase: STER_0500.
4. N-Acetyl-L-glutamate 5-semialdehyde <=> N-Acetylornithine. N-Acetylornithine + 2-Oxoglutarate <=> N-Acetyl-L-glutamate 5-semialdehyde + L-Glutamate (R02283, EC 2.6.1.11). Catalysed by acetylornithine/N-succinyldiaminopimelate aminotransferase: STER_0503.
5. N-Acetylornithine <=> L-Ornithine. N-Acetylornithine + L-Glutamate <=> L-Ornithine + N-Acetyl-L-glutamate (R02282, EC 2.3.1.35). Catalysed by glutamate N-acetyltransferase / amino-acid N-acetyltransferase: STER_0501.

Guanine ribonucleotide biosynthesis, IMP => GDP,GTP (module M00050, complete in this genome)
1. IMP <=> Xanthosine 5'-phosphate. IMP + NAD+ + H2O <=> Xanthosine 5'-phosphate + NADH + H+ (R01130, EC 1.1.1.205). Catalysed by IMP dehydrogenase: STER_1992.
2. Xanthosine 5'-phosphate <=> GMP. ATP + Xanthosine 5'-phosphate + Ammonia <=> AMP + Diphosphate + GMP (R01230, EC 6.3.5.2). Catalysed by GMP synthase (glutamine-hydrolysing): STER_0912. Alternatively: ATP + Xanthosine 5'-phosphate + L-Glutamine + H2O <=> AMP + Diphosphate + GMP + L-Glutamate (R01231, EC 6.3.5.2). Catalysed by GMP synthase (glutamine-hydrolysing): STER_0912.
3. GMP <=> GDP. ATP + GMP <=> ADP + GDP (R00332, EC 2.7.4.8). Catalysed by guanylate kinase: STER_1398.
4. GDP <=> GTP. ATP + GDP <=> ADP + GTP (R00330, EC 2.7.4.6). Catalysed by nucleoside-diphosphate kinase: STER_0929.

Pyrimidine ribonucleotide biosynthesis, UMP => UDP/UTP,CDP/CTP (module M00052, complete in this genome)
1. UMP <=> UDP. ATP + UMP <=> ADP + UDP (R00158, EC 2.7.4.22). Catalysed by uridylate kinase: STER_0474.
2. UDP <=> UTP. ATP + UDP <=> ADP + UTP (R00156, EC 2.7.4.6). Catalysed by nucleoside-diphosphate kinase: STER_0929.
3. UTP <=> CTP. ATP + UTP + Ammonia <=> ADP + Orthophosphate + CTP (R00571, EC 6.3.4.2). Catalysed by CTP synthase: STER_0193. Alternatively: ATP + UTP + L-Glutamine + H2O <=> ADP + Orthophosphate + CTP + L-Glutamate (R00573, EC 6.3.4.2). Catalysed by CTP synthase: STER_0193.
4. CTP <=> CDP. ATP + CDP <=> ADP + CTP (R00570, EC 2.7.4.6). Catalysed by nucleoside-diphosphate kinase: STER_0929.

Adenine ribonucleotide biosynthesis, IMP => ADP,ATP (module M00049, complete in this genome)
1. IMP <=> N6-(1,2-Dicarboxyethyl)-AMP. GTP + IMP + L-Aspartate <=> GDP + Orthophosphate + N6-(1,2-Dicarboxyethyl)-AMP (R01135, EC 6.3.4.4). Catalysed by adenylosuccinate synthase: STER_1913.
2. N6-(1,2-Dicarboxyethyl)-AMP <=> AMP. N6-(1,2-Dicarboxyethyl)-AMP <=> Fumarate + AMP (R01083, EC 4.3.2.2). Catalysed by adenylosuccinate lyase: STER_0064.
3. AMP <=> ADP. ATP + AMP <=> 2 ADP (R00127, EC 2.7.4.3). Catalysed by adenylate kinase: STER_1886.
